Caprolactam degradation in Escherichia coli O157:H7 str. EDL933
Subsystem of Path2Models BMID000000141006, a genome-scale metabolic model of Escherichia coli O157:H7 str. EDL933. It holds 2 reactions and 2 genes.
The model assigns no subsystems; reactions are grouped by the KEGG pathway of their KEGG reaction, so a group may be only a fragment of its pathway. Arrows are two-way because the pipeline did not curate directions.

1. (S)-3-hydroxyacyl-CoA:NAD+ oxidoreductase, EC 1.1.1.157, 1.1.1.35
   H(+) + NADH(2-) + 3-oxoadipyl-CoA(5-) <-> 3-hydroxyadipyl-CoA + NAD(+)  (intracellular)
   Genes: Z3604 or Z5367

2. (3S)-3-hydroxyacyl-CoA hydro-lyase, EC 4.2.1.17
   H2O + 2,3-didehydroadipoyl-CoA <-> 3-hydroxyadipyl-CoA  (intracellular)
   Genes: Z3604 or Z5367

Genes: Z3604, Z5367